One subsystem of GCA_000024945.1 (dienerlab/2026_strain_course), a genome-scale metabolic model of an organism or community that the file does not name: 3 reactions and 2 genes.

reaction | equation | compartment | EC | gene rule | PMID
GMP:diphosphate 5-phospho-alpha-D-ribosyltransferase | PRPP + Guanine → PPi + H+ + GMP | cytosol | 2.4.2.22 | - | -
Adenine aminohydrolase | H2O + H+ + Adenine → NH3 + HYXN | cytosol | 3.5.4.2 | CP001820_1_776 | -
XMP:pyrophosphate phosphoribosyltransferase | PRPP + XAN → PPi + H+ + XMP | cytosol | 2.4.2.22 | CP001820_1_364 | -

Subsystem: adenine salvage